Organism: Homo sapiens
Category: Metabolic

## Reactions
1. NADH + Dihydroxyacetone phosphate + Hydrogen Ion => NAD + Glycerol 3-phosphate; enzyme: Glycerol-3-phosphate dehydrogenase [NAD(+)], cytoplasmic (GPD1)
2. Docosanoyl-CoA + Glycerol 3-phosphate => Coenzyme A + LPA(22:0/0:0); enzyme: Glycerol-3-phosphate acyltransferase 1, mitochondrial (GPAM)
3. Docosanoyl-CoA + LPA(22:0/0:0) => Coenzyme A + PA(22:0/22:0); enzyme: 1-acyl-sn-glycerol-3-phosphate acyltransferase alpha (AGPAT1)
4. PA(22:0/22:0) + Water => DG(22:0/22:0/0:0) + Phosphate; enzyme: Phosphatidate phosphatase LPIN1 (LPIN1)
5. alpha-Linolenoyl-CoA + DG(22:0/22:0/0:0) => Coenzyme A + TG(22:0/22:0/18:3(9Z,12Z,15Z)); enzyme: Diacylglycerol O-acyltransferase 1 (DGAT1)

## Linked pathways
Glycolysis via Dihydroxyacetone phosphate

## Proteins
Glycerol-3-phosphate acyltransferase 1, mitochondrial (GPAM, Q9HCL2); Glycerol-3-phosphate dehydrogenase [NAD(+)], cytoplasmic (GPD1, P21695); 1-acyl-sn-glycerol-3-phosphate acyltransferase alpha (AGPAT1, Q99943); Diacylglycerol O-acyltransferase 1 (DGAT1, O75907); Phosphatidate phosphatase LPIN1 (LPIN1, Q14693)

## Metabolites
Coenzyme A; DG(22:0/22:0/0:0); Dihydroxyacetone phosphate; Docosanoyl-CoA; Glycerol 3-phosphate; Hydrogen Ion; LPA(22:0/0:0); NAD; NADH; PA(22:0/22:0); Phosphate; TG(22:0/22:0/18:3(9Z,12Z,15Z)); Water; alpha-Linolenoyl-CoA

## Description
A triglyceride (TG, triacylglycerol, TAG, or triacylglyceride) is an ester derived from glycerol and three fatty acids. Triglycerides are the main constituents of body fat in humans and other animals, as well as vegetable fat. They are also present in the blood to enable the bidirectional transference of adipose fat and blood glucose from the liver, and are a major component of human skin oils. (Wikipedia) De novo biosynthesis of triglycerides is also known as the phosphatidic acid pathway, and it is mainly associated with the liver and adipose tissue. All membrane-localized enzymes are coloured dark green in the image. First, dihydroxyacetone phosphate (or glycerone phosphate) from glycolysis is used by the cytosolic enzyme glycerol-3-phosphate dehydrogenase [NAD(+)] to synthesize sn-glycerol 3-phosphate. Second, the mitochondrial outer membrane enzyme glycerol-3-phosphate acyltransferase esterifies an acyl-group to the sn-1 position of sn-glycerol 3-phosphate to form 1-acyl-sn-glycerol 3-phosphate (lysophosphatidic acid or LPA). The next three steps are localized to the endoplasmic reticulum membrane. The enzyme 1-acyl-sn-glycerol-3-phosphate acyltransferase converts LPA into phosphatidic acid (1,2-diacyl-sn-glycerol 3-phosphate) by esterifying an acyl-group to the sn-2 position of the glycerol backbone. Next, magnesium-dependent phosphatidate phosphatase catalyzes the conversion of phosphatidic acid into diacylglycerol. Last, the enzyme diacylglycerol O-acyltransferase synthesizes triacylglycerol from diacylglycerol and a fatty acyl-CoA.

## References
PMID 18238778, PMID 21873652, PMID 16214399, PMID 8944226, PMID 24549054, PMID 7772607, PMID 14702039, PMID 17974005

Pathway: De Novo Triacylglycerol Biosynthesis TG(22:0/22:0/18:3(9Z,12Z,15Z)) (SMP0019604, PW020479)